Carbohydrate Metabolism in Bacillus sp. bc15
Subsystem of Bacillus_sp._bc15_proteins_newids (pranjan77/syncom_tests), a genome-scale metabolic model of Bacillus sp. bc15. It holds 4 reactions.
The model file names no subsystems; reactions are grouped by the subsystem or pathway that their identifiers have in BiGG, VMH, KEGG or MetaCyc, so a group may be only a fragment of its pathway.

- H2O + Lactose-6-phosphate <=> D-Galactose 6-phosphate + Beta-D-Glucose in the cytosol. 6-phospho-beta-galactosidase, no gene assigned.
- D-Glucose <=> Beta-D-Glucose in the cytosol. Alpha-D-Glucose 1-epimerase, no gene assigned.
- D-Fructose 6-phosphate => Arabino-3-hexulose-6-P in the cytosol. Arabino-3-hexulose-6-P Isomerase, no gene assigned.
- Arabino-3-hexulose-6-P => Formaldehyde + D-Ribulose 5-phosphate in the cytosol. Ribulose-5-P Synthetase, no gene assigned.